# Thiamine metabolism - Synechococcus sp. LTW-R
KEGG pathway sylt00730
Organism: Synechococcus sp. LTW-R (Prokaryotes > Bacteria > Cyanobacteriota > Synechococcus)
Genes are placed on KEGG's reference pathway by orthology. The organism may not use every step.
Only part of this genome's gene assignments is listed here.
Class: Metabolism > Metabolism of cofactors and vitamins

## Reactions
  Thiamin monophosphate => Thiamin diphosphate. ATP + Thiamin monophosphate <=> ADP + Thiamin diphosphate (R00617, EC 2.7.4.16). Catalysed by thiamine-monophosphate kinase: thiL (H0O22_10410).
